Organism: Mus musculus
Category: Metabolic
Propagated by homology from PW039922

Description
A triglyceride (TG, triacylglycerol, TAG, or triacylglyceride) is an ester derived from glycerol and three fatty acids. Triglycerides are the main constituents of body fat in humans and other animals, as well as vegetable fat. They are also present in the blood to enable the bidirectional transference of adipose fat and blood glucose from the liver, and are a major component of human skin oils. (Wikipedia) De novo biosynthesis of triglycerides is also known as the phosphatidic acid pathway, and it is mainly associated with the liver and adipose tissue. All membrane-localized enzymes are coloured dark green in the image. First, dihydroxyacetone phosphate (or glycerone phosphate) from glycolysis is used by the cytosolic enzyme glycerol-3-phosphate dehydrogenase [NAD(+)] to synthesize sn-glycerol 3-phosphate. Second, the mitochondrial outer membrane enzyme glycerol-3-phosphate acyltransferase esterifies an acyl-group to the sn-1 position of sn-glycerol 3-phosphate to form 1-acyl-sn-glycerol 3-phosphate (lysophosphatidic acid or LPA). The next three steps are localized to the endoplasmic reticulum membrane. The enzyme 1-acyl-sn-glycerol-3-phosphate acyltransferase converts LPA into phosphatidic acid (1,2-diacyl-sn-glycerol 3-phosphate) by esterifying an acyl-group to the sn-2 position of the glycerol backbone. Next, magnesium-dependent phosphatidate phosphatase catalyzes the conversion of phosphatidic acid into diacylglycerol. Last, the enzyme diacylglycerol O-acyltransferase synthesizes triacylglycerol from diacylglycerol and a fatty acyl-CoA.

Reactions among these elements
1. Dihydroxyacetone phosphate + NADH => Glycerol 3-phosphate + NAD; catalysed by Glycerol-3-phosphate dehydrogenase [NAD(+)], cytoplasmic (Gpd1)
2. Anteisopentacosanoyl-CoA + Glycerol 3-phosphate => Coenzyme A + LysoPA(a-25:0/0:0); catalysed by Glycerol-3-phosphate acyltransferase (Gpam)
3. LysoPA(a-25:0/0:0) + Eicosanoyl-CoA => Coenzyme A + PA(a-25:0/20:0); catalysed by 1-Acyl-sn-glycerol-3-phosphate acyltransferase
4. PA(a-25:0/20:0) + Water => DG(a-25:0/20:0/0:0) + Phosphate; catalysed by Phosphatidate phosphatase
5. DG(a-25:0/20:0/0:0) + Isoheptadecanoyl-CoA => TG(a-25:0/20:0/i-17:0) + Coenzyme A; catalysed by Diacylglycerol O-acyltransferase

Proteins
Glycerol-3-phosphate dehydrogenase [NAD(+)], cytoplasmic (Gpd1, P13707)

Metabolites
Anteisopentacosanoyl-CoA; Coenzyme A; DG(a-25:0/20:0/0:0); Dihydroxyacetone phosphate; Eicosanoyl-CoA; Glycerol 3-phosphate; Hydrogen Ion; Isoheptadecanoyl-CoA; LysoPA(a-25:0/0:0); NAD; NADH; PA(a-25:0/20:0); Phosphate; TG(a-25:0/20:0/i-17:0); Water

Pathway: De Novo Triacylglycerol Biosynthesis TG(a-25:0/20:0/i-17:0) (PW148542)